One subsystem of Generated by homology with MetaCyc database (JunGeng/Microbiota-D3), a genome-scale metabolic model of Pseudoflavonifractor capillosus ATCC 29799: 3 reactions and 5 genes.

- inosine + phosphate ⇌ hypoxanthine + alpha-D-ribose-1-phosphate in the system. inosine phosphorylase (EC 2.4.2.1), encoded by WP_006572018.1 or WP_006573269.1. PMID 11337031. Rhea 27649; KEGG R01863.
- hypoxanthine + NAD+ + H2O → NADH + H+ + xanthine in the system. hypoxanthine hydroxylase;hypoxanthine dehydrogenase (EC 1.17.1.4), encoded by WP_006572137.1 or WP_006572138.1 or WP_006572139.1. Rhea 24671; KEGG R01768.
- NAD+ + H2O + xanthine ⇌ NADH + H+ + urate in the system. xanthine:NAD+ oxidoreductase;xanthine dehydrogenase (EC 1.17.1.4), encoded by WP_006572137.1 or WP_006572138.1 or WP_006572139.1. Rhea 16672; KEGG R02103.

Subsystem: adenosine nucleotides degradation II